Alanine and Aspartate Metabolism in Pseudomonas otitidis DSM 17224
Subsystem of EMBL GEMs Pseudomonas otitidis DSM 17224, a genome-scale metabolic model of Pseudomonas otitidis DSM 17224. It holds 9 reactions and 16 genes.
The model file names no subsystems; reactions are grouped by the subsystem or pathway that their identifiers have in BiGG, VMH, KEGG or MetaCyc, so a group may be only a fragment of its pathway.

1. Alanine racemase, EC 5.1.1.1
   L-Alanine <=> D-Alanine  (cytosol)
   Genes: WP_074966962.1 or WP_074970522.1

2. D-Amino acid dehydrogenase, EC 1.4.99.1
   D-Alanine + Flavin adenine dinucleotide oxidized + H2O => Flavin adenine dinucleotide reduced + Ammonium + Pyruvate  (cytosol)
   Genes: dadA

3. L-alanine transaminase, EC 2.6.1.2
   2-Oxoglutarate + L-Alanine <=> L-Glutamate + Pyruvate  (cytosol)
   Genes: WP_074967269.1 or alaC or WP_074973914.1 or WP_074974070.1

4. Aspartate transaminase, EC 2.6.1.1
   2-Oxoglutarate + L-Aspartate <=> L-Glutamate + Oxaloacetate  (cytosol)
   Genes: WP_074970588.1 or WP_074970877.1 or WP_074971848.1 or WP_074973214.1 or WP_074973914.1 or WP_074974070.1

5. Aspartate semialdehyde dehydrogenase  irreversible, EC 1.2.1.11
   4-Phospho-L-aspartate + H+ + Nicotinamide adenine dinucleotide phosphate - reduced => L-Aspartate 4-semialdehyde + Nicotinamide adenine dinucleotide phosphate + Phosphate  (cytosol)
   Genes: WP_074968478.1

6. L-asparaginase, EC 3.5.1.38
   L-Asparagine + H2O => L-Aspartate + Ammonium  (cytosol)
   Genes: WP_044403439.1

7. Asparagine synthase (glutamine-hydrolysing), EC 6.3.5.4
   L-Aspartate + ATP + L-Glutamine + H2O => AMP + L-Asparagine + L-Glutamate + H+ + Diphosphate  (cytosol)
   Genes: WP_074971009.1

8. L-aspartate oxidase, EC 1.4.3.2
   L-Aspartate + H2O + O2 => Hydrogen peroxide + Ammonium + Oxaloacetate  (cytosol)
   Genes: WP_074968994.1

9. L-aspartase, EC 4.3.1.1
   L-Aspartate => Fumarate + Ammonium  (cytosol)
   Genes: aspA